Lachnospiraceae oral taxon 107 str F0167 (ModelSEED/AGORA2_models): Purine and Pyrimidine Biosynthesis
Organism: an organism or community that the file does not name
14 reactions and 19 genes.
The model file names no subsystems; reactions are grouped by the subsystem or pathway that their identifiers have in BiGG, VMH, KEGG or MetaCyc, so a group may be only a fragment of its pathway.

reaction | equation | compartment | EC | gene rule | PMID
Adenylosuccinate Synthase | L-aspartate + GTP + IMP → N6-(1,2-Dicarboxyethyl)-AMP + GDP + 2 proton + hydrogenphosphate | cytoplasm | 6.3.4.4 | HMPREF0491_RS13190 | -
adenylsuccinate lyase | N6-(1,2-Dicarboxyethyl)-AMP ⇌ AMP + Fumarate | cytoplasm | 4.3.2.2 | HMPREF0491_RS13185 | -
adenylosuccinate lyase | (S)-2-[5-Amino-1-(5-phospho-D-ribosyl)imidazole-4-carboxamido]succinate ⇌ 5-Amino-1-(5-Phospho-D-ribosyl)imidazole-4-carboxamide + Fumarate | cytoplasm | 4.3.2.2 | HMPREF0491_RS13185 | -
aspartate carbamoyltransferase | L-aspartate + Carbamoyl phosphate → N-Carbamoyl-L-aspartate + proton + hydrogenphosphate | cytoplasm | 2.1.3.2 | HMPREF0491_RS01360 or HMPREF0491_RS01355 | -
Dihydroorotase | (S)-dihydroorotate + Water ⇌ N-Carbamoyl-L-aspartate + proton | cytoplasm | 3.5.2.3 | HMPREF0491_RS02100 | -
CTP Synthase (Glutamine) | ATP + L-glutamine + Water + UTP → ADP + CTP + L-glutamate + 2 proton + hydrogenphosphate | cytoplasm | 6.3.4.2 | - | -
dihydoorotic acid dehydrogenase (quinone8) | (S)-dihydroorotate + Ubiquinone-8 → Orotate + Ubiquinol-8 | cytoplasm | 1.3.5.2 | HMPREF0491_RS09240 and HMPREF0491_RS09235 | -
dihydroorotic acid (menaquinone-8) | (S)-dihydroorotate + Menaquinone 8 → Menaquinol 8 + Orotate | cytoplasm | 1.3.5.2 | HMPREF0491_RS09240 and HMPREF0491_RS09235 | -
IMP Dehydrogenase | Water + IMP + Nicotinamide adenine dinucleotide → proton + Nicotinamide adenine dinucleotide - reduced + Xanthosine 5-phosphate | cytoplasm | 1.1.1.205 | HMPREF0491_RS09270 | -
GMP Synthase | ATP + L-glutamine + Water + Xanthosine 5-phosphate → AMP + L-glutamate + GMP + 2 proton + Diphosphate | cytoplasm | 6.3.5.2 | HMPREF0491_RS08490 | -
guanylate kinase (GMPdATP) | dATP + GMP ⇌ dADP + GDP | cytoplasm | 2.7.4.8 | HMPREF0491_RS01225 or HMPREF0491_RS07465 | -
Orotidine-5-Phosphate Decarboxylase | proton + Orotidine 5-phosphate → Carbon dioxide + UMP | cytoplasm | 4.1.1.23 | HMPREF0491_RS09230 | -
phosphoribosylaminoimidazolesuccinocarboxamide synthase | 5-amino-1-(5-phospho-D-ribosyl)imidazole-4-carboxylate + L-aspartate + ATP → (S)-2-[5-Amino-1-(5-phospho-D-ribosyl)imidazole-4-carboxamido]succinate + ADP + proton + hydrogenphosphate | cytoplasm | 6.3.2.6 | HMPREF0491_RS13180 | -
yUMP synthetase | alpha-D-Ribose 5-phosphate + uracil ⇌ Water + Pseudouridine 5-phosphate | cytoplasm | 4.2.1.70 | (HMPREF0491_RS04205 and HMPREF0491_RS02945) or (HMPREF0491_RS12845 and unknown genes and HMPREF0491_RS12825 and unknown gene and (HMPREF0491_RS13330 or HMPREF0491_RS00905)) | -

Genes: HMPREF0491_RS13185, HMPREF0491_RS13190, HMPREF0491_RS01360, HMPREF0491_RS01355, HMPREF0491_RS09240, HMPREF0491_RS09235, HMPREF0491_RS02100, HMPREF0491_RS01225, HMPREF0491_RS07465, HMPREF0491_RS08490, HMPREF0491_RS09270, HMPREF0491_RS09230, HMPREF0491_RS13180, HMPREF0491_RS04205, HMPREF0491_RS02945, HMPREF0491_RS12845, HMPREF0491_RS12825, HMPREF0491_RS13330, HMPREF0491_RS00905